Arginine biosynthesis - Burkholderia thailandensis E264
KEGG pathway bte00220
Organism: Burkholderia thailandensis E264 (Prokaryotes > Bacteria > Betaproteobacteria > Burkholderia)
Genes are placed on KEGG's reference pathway by orthology. The organism may not use every step.
Class: Metabolism > Amino acid metabolism

## Ornithine biosynthesis, glutamate => ornithine (module M00028, complete in this genome)
1. L-Glutamate => N-Acetyl-L-glutamate. Acetyl-CoA + L-Glutamate <=> CoA + N-Acetyl-L-glutamate (R00259, EC 2.3.1.1). Catalysed by glutamate N-acetyltransferase / amino-acid N-acetyltransferase: argJ (BTH_I1128); amino-acid N-acetyltransferase: argA (BTH_I1837).
2. N-Acetyl-L-glutamate => N-Acetyl-L-glutamate 5-phosphate. ATP + N-Acetyl-L-glutamate <=> ADP + N-Acetyl-L-glutamate 5-phosphate (R02649, EC 2.7.2.8). Catalysed by acetylglutamate kinase: BTH_I0160.
3. N-Acetyl-L-glutamate 5-phosphate => N-Acetyl-L-glutamate 5-semialdehyde. N-Acetyl-L-glutamate 5-semialdehyde + Orthophosphate + NADP+ <=> N-Acetyl-L-glutamate 5-phosphate + NADPH + H+ (R03443, EC 1.2.1.38). Catalysed by N-acetyl-gamma-glutamyl-phosphate reductase: argC (BTH_I3114).
4. N-Acetyl-L-glutamate 5-semialdehyde => N-Acetylornithine. N-Acetylornithine + 2-Oxoglutarate <=> N-Acetyl-L-glutamate 5-semialdehyde + L-Glutamate (R02283, EC 2.6.1.11). Catalysed by acetylornithine/N-succinyldiaminopimelate aminotransferase: BTH_I0791.
5. N-Acetylornithine => L-Ornithine. N-Acetylornithine + H2O <=> Acetate + L-Ornithine (R00669, EC 3.5.1.16). Catalysed by acetylornithine deacetylase: BTH_I2086. Alternatively: N-Acetylornithine + L-Glutamate <=> L-Ornithine + N-Acetyl-L-glutamate (R02282, EC 2.3.1.35). Catalysed by glutamate N-acetyltransferase / amino-acid N-acetyltransferase: argJ.

## Arginine biosynthesis, ornithine => arginine (module M00844, complete in this genome)
1. Carbamoyl phosphate + L-Ornithine => L-Citrulline. Carbamoyl phosphate + L-Ornithine <=> Orthophosphate + L-Citrulline (R01398, EC 2.1.3.3). Catalysed by ornithine carbamoyltransferase: argF-1 (BTH_I0732), argF-2 (BTH_I2385).
2. L-Citrulline + L-Aspartate => N-(L-Arginino)succinate. ATP + L-Citrulline + L-Aspartate <=> AMP + Diphosphate + N-(L-Arginino)succinate (R01954, EC 6.3.4.5). Catalysed by argininosuccinate synthase: argG (BTH_I0279).
3. N-(L-Arginino)succinate => L-Arginine + Fumarate. N-(L-Arginino)succinate <=> Fumarate + L-Arginine (R01086, EC 4.3.2.1). Catalysed by argininosuccinate lyase: argH (BTH_I0864), BTH_I1971.

## Ornithine-ammonia cycle (module M00978, partly present)
1. Ammonia => L-Glutamine. ATP + L-Glutamate + Ammonia <=> ADP + Orthophosphate + L-Glutamine (R00253, EC 6.3.1.2). Catalysed by glutamine synthetase: BTH_I1828, glnA (BTH_I1844), BTH_II1946.
2. L-Glutamine => Carbamoyl phosphate. 2 ATP + L-Glutamine + HCO3- + H2O <=> 2 ADP + Orthophosphate + L-Glutamate + Carbamoyl phosphate (R00575, EC 6.3.5.5). Catalysed by carbamoyl-phosphate synthase large subunit: carB (BTH_I2781); carbamoyl-phosphate synthase small subunit: carA (BTH_I2783).
3. Carbamoyl phosphate => L-Citrulline. Reaction R01398 (argF-1, argF-2), as in step 1 of module M00844.
4. L-Citrulline => N-(L-Arginino)succinate. Reaction R01954 (argG), as in step 2 of module M00844.
5. N-(L-Arginino)succinate => L-Arginine. Reaction R01086 (argH, BTH_I1971), as in step 3 of module M00844.
6. L-Arginine => CO2 + Ammonia. Reaction R13308. No gene is listed for this step.

## Further reactions
- N-Acetyl-L-citrulline => L-Citrulline. N-Acetyl-L-citrulline + H2O <=> Acetate + L-Citrulline (R09107, EC 3.5.1.16). Catalysed by acetylornithine deacetylase: BTH_I2086.
- L-Glutamate <=> Ammonia. L-Glutamate + NAD+ + H2O <=> 2-Oxoglutarate + Ammonia + NADH + H+ (R00243, EC 1.4.1.3). Catalysed by glutamate dehydrogenase (NAD(P)+): BTH_I1224.
- Ammonia <=> Carbamoyl phosphate. ATP + Ammonia + HCO3- <=> ADP + Carbamoyl phosphate + H2O (R00150, EC 2.7.2.2). Catalysed by carbamate kinase: arcC (BTH_I2386).
- L-Glutamate <=> Ammonia. L-Glutamate + NADP+ + H2O <=> 2-Oxoglutarate + Ammonia + NADPH + H+ (R00248, EC 1.4.1.3). Catalysed by glutamate dehydrogenase (NAD(P)+): BTH_I1224.
- L-Arginine <=> L-Citrulline. L-Arginine + H2O <=> L-Citrulline + Ammonia (R00552, EC 3.5.3.6). Catalysed by arginine deiminase: arcA (BTH_I2384).
- L-Glutamine => Ammonia. L-Glutamine + H2O <=> L-Glutamate + Ammonia (R00256, EC 3.5.1.2, 6.3.5.5). Catalysed by glutaminase: BTH_II1788; carbamoyl-phosphate synthase large subunit: carB; carbamoyl-phosphate synthase small subunit: carA.
- Urea => Ammonia + HCO3-. Urea + 2 H2O <=> HCO3- + 2 Ammonia (R13420, EC 3.5.1.5). Catalysed by urease subunit alpha: ureC (BTH_I1496); urease subunit beta: BTH_I1497; urease subunit gamma: ureA (BTH_I1498).
- 2-Oxoglutarate => L-Glutamate. L-Alanine + 2-Oxoglutarate <=> Pyruvate + L-Glutamate (R00258, EC 2.6.1.2). Catalysed by alanine-synthesizing transaminase: BTH_I2197.

## Modules complete in this genome
- Ornithine biosynthesis, glutamate => ornithine (M00028)
- Arginine biosynthesis, ornithine => arginine (M00844)
